Pathway: Ubiquinone and other terpenoid-quinone biosynthesis - Clostridioides difficile CD196
KEGG pathway cdc00130
Organism: Clostridioides difficile CD196 (Prokaryotes > Bacteria > Clostridia > Clostridioides)
Projected from a reference pathway through KEGG orthologs, so not all of it need apply to this organism.
Class: Metabolism > Metabolism of cofactors and vitamins

## Reactions
Phylloquinone => Phylloquinol. Phylloquinone + NADH + H+ <=> Phylloquinol + NAD+ (R03816, EC 1.6.5.2). Catalysed by NAD(P)H dehydrogenase (quinone): wrbA (CD196_1330), floX (CD196_0760).
Menaquinone => Menaquinol. Menaquinone + H+ + NADH <=> Menaquinol + NAD+ (R02964, EC 1.6.5.2). Catalysed by NAD(P)H dehydrogenase (quinone): wrbA, floX.
